Path2Models BMID000000140344: Phenylalanine metabolism
Organism: Anaplasma phagocytophilum (strain HZ)
4 reactions and 2 genes.
The model assigns no subsystems; reactions are grouped by the KEGG pathway of their KEGG reaction, so a group may be only a fragment of its pathway. Arrows are two-way because the pipeline did not curate directions.

reaction | equation | compartment | EC | gene rule | PMID
L-Phenylalanine:2-oxoglutarate aminotransferase | 2-oxoglutarate + L-phenylalanine <-> keto-phenylpyruvate + L-glutamate | intracellular | 2.6.1.1, 2.6.1.24, 2.6.1.42, 2.6.1.5, 2.6.1.57, 2.6.1.58, 2.6.1.60, 2.6.1.7, 2.6.1.9 | APH_0660 or MetaCyc_GHPM_660_MONOMER | -
L-phenylalanine:NAD+ oxidoreductase (deaminating) | H2O + NAD(+) + L-phenylalanine <-> H(+) + NADH(2-) + NH4(+) + keto-phenylpyruvate | intracellular | 1.4.1.20, 1.4.1.9 | APH_0660 | -
L-Phenylalanine:oxygen oxidoreductase (deaminating) | H2O + dioxygen + L-phenylalanine <-> NH4(+) + keto-phenylpyruvate + hydrogen peroxide | intracellular | 1.4.3.2 | APH_0660 | -
L-phenylalanine:pyruvate aminotransferase | pyruvate + L-phenylalanine <-> keto-phenylpyruvate + L-alanine zwitterion | intracellular | 2.6.1.58 | APH_0660 | -

Genes: APH_0660, MetaCyc_GHPM_660_MONOMER